A KEGG organism pathway
Organism: Acidihalobacter aeolianus (Prokaryotes > Bacteria > other Gammaproteobacteria > Acidihalobacter) (part 1 of 2)
Derived from the reference map by orthology, which does not show that the pathway is active here.

## Reaction sequence 1 (genes listed for only part of it)
Step 1: CO2 + D-Ribulose 1,5-bisphosphate <=> 3-Phospho-D-glycerate. D-Ribulose 1,5-bisphosphate + CO2 + H2O <=> 2 3-Phospho-D-glycerate (R00024, EC 4.1.1.39). Catalysed by ribulose-bisphosphate carboxylase large chain: BJI67_02455, BJI67_14315; ribulose-bisphosphate carboxylase small chain: BJI67_14310.
Step 2: 3-Phospho-D-glycerate <=> 3-Phospho-D-glyceroyl phosphate. ATP + 3-Phospho-D-glycerate <=> ADP + 3-Phospho-D-glyceroyl phosphate (R01512, EC 2.7.2.3). Catalysed by phosphoglycerate kinase: BJI67_14355.
Step 3: 3-Phospho-D-glyceroyl phosphate <=> D-Glyceraldehyde 3-phosphate. D-Glyceraldehyde 3-phosphate + Orthophosphate + NAD+ <=> 3-Phospho-D-glyceroyl phosphate + NADH + H+ (R01061, EC 1.2.1.12). Catalysed by glyceraldehyde 3-phosphate dehydrogenase (phosphorylating): BJI67_07025, BJI67_14360.
Step 4: D-Glyceraldehyde 3-phosphate <=> Glycerone phosphate (R01015, EC 5.3.1.1). Catalysed by triosephosphate isomerase (TIM): BJI67_09840.
Step 5: D-Glyceraldehyde 3-phosphate + Glycerone phosphate <=> D-Fructose 1,6-bisphosphate. D-Fructose 1,6-bisphosphate <=> Glycerone phosphate + D-Glyceraldehyde 3-phosphate (R01068, EC 4.1.2.13). Catalysed by fructose-bisphosphate aldolase, class II: BJI67_14345; fructose-bisphosphate aldolase / 6-deoxy-5-ketofructose 1-phosphate synthase: BJI67_06825.
Step 6: D-Fructose 1,6-bisphosphate <=> D-Fructose 6-phosphate. D-Fructose 1,6-bisphosphate + H2O <=> D-Fructose 6-phosphate + Orthophosphate (R00762, EC 3.1.3.11). Catalysed by fructose-1,6-bisphosphatase I: BJI67_00750.
Step 7: D-Fructose 6-phosphate + D-Glyceraldehyde 3-phosphate <=> D-Erythrose 4-phosphate + D-Xylulose 5-phosphate (R01067, EC 2.2.1.1). Catalysed by transketolase: BJI67_14365.
Step 8: D-Erythrose 4-phosphate + Glycerone phosphate <=> Sedoheptulose 1,7-bisphosphate. Sedoheptulose 1,7-bisphosphate <=> Glycerone phosphate + D-Erythrose 4-phosphate (R01829, EC 4.1.2.13). Catalysed by fructose-bisphosphate aldolase, class II: BJI67_14345.
Step 9: From the product of step 7: D-Erythrose 4-phosphate + D-Fructose 6-phosphate <=> Sedoheptulose 7-phosphate + D-Glyceraldehyde 3-phosphate. Sedoheptulose 7-phosphate + D-Glyceraldehyde 3-phosphate <=> D-Erythrose 4-phosphate + D-Fructose 6-phosphate (R08575, EC 2.2.1.2). Catalysed by transaldolase: BJI67_04335.
Step 10: From the product of step 8: Sedoheptulose 1,7-bisphosphate <=> Sedoheptulose 7-phosphate. Reaction R01845. No gene is listed for this step.
Step 11: Sedoheptulose 7-phosphate + D-Glyceraldehyde 3-phosphate <=> D-Ribose 5-phosphate + D-Xylulose 5-phosphate (R01641, EC 2.2.1.1). Catalysed by transketolase: BJI67_14365.
Step 12: D-Ribose 5-phosphate <=> D-Ribulose 5-phosphate (R01056, EC 5.3.1.6). Catalysed by ribose 5-phosphate isomerase A: BJI67_14100.
Step 13: From the product of step 11: D-Xylulose 5-phosphate <=> D-Ribulose 5-phosphate. D-Ribulose 5-phosphate <=> D-Xylulose 5-phosphate (R01529, EC 5.1.3.1). Catalysed by ribulose-phosphate 3-epimerase: BJI67_14195.
Step 14: D-Ribulose 5-phosphate <=> D-Ribulose 1,5-bisphosphate. ATP + D-Ribulose 5-phosphate <=> ADP + D-Ribulose 1,5-bisphosphate (R01523, EC 2.7.1.19). Catalysed by phosphoribulokinase: BJI67_01280.

## Reaction sequence 2
Step 1: beta-D-Glucose 6-phosphate <=> D-Glucono-1,5-lactone 6-phosphate. beta-D-Glucose 6-phosphate + NADP+ <=> D-Glucono-1,5-lactone 6-phosphate + NADPH + H+ (R02736, EC 1.1.1.363, 1.1.1.49). Catalysed by glucose-6-phosphate 1-dehydrogenase: BJI67_05045. Alternatively: beta-D-Glucose 6-phosphate + NAD+ <=> D-Glucono-1,5-lactone 6-phosphate + NADH + H+ (R10907, EC 1.1.1.363). Catalysed by glucose-6-phosphate 1-dehydrogenase: BJI67_05045.
Step 2: D-Glucono-1,5-lactone 6-phosphate <=> 6-Phospho-D-gluconate. D-Glucono-1,5-lactone 6-phosphate + H2O <=> 6-Phospho-D-gluconate (R02035, EC 3.1.1.31). Catalysed by 6-phosphogluconolactonase: BJI67_04330.
Step 3: 6-Phospho-D-gluconate <=> D-Ribulose 5-phosphate. 6-Phospho-D-gluconate + NADP+ <=> D-Ribulose 5-phosphate + CO2 + NADPH + H+ (R01528, EC 1.1.1.44). Catalysed by 6-phosphogluconate dehydrogenase: BJI67_08645. Alternatively: 6-Phospho-D-gluconate + NAD+ <=> D-Ribulose 5-phosphate + CO2 + NADH + H+ (R10221, EC 1.1.1.343). Catalysed by 6-phosphogluconate dehydrogenase: BJI67_08645.
Step 4: D-Ribulose 5-phosphate <=> D-Xylulose 5-phosphate. Reaction R01529 (BJI67_14195), as in step 13 of reaction sequence 1.
Step 5: From the product of step 3: D-Ribulose 5-phosphate <=> D-Ribose 5-phosphate. Reaction R01056 (BJI67_14100), as in step 12 of reaction sequence 1.
Step 6: D-Ribose 5-phosphate + D-Xylulose 5-phosphate <=> Sedoheptulose 7-phosphate + D-Glyceraldehyde 3-phosphate. Reaction R01641 (BJI67_14365), as in step 11 of reaction sequence 1.
Step 7: Sedoheptulose 7-phosphate + D-Glyceraldehyde 3-phosphate <=> D-Erythrose 4-phosphate + D-Fructose 6-phosphate. Reaction R08575 (BJI67_04335), as in step 9 of reaction sequence 1.
Step 8: D-Erythrose 4-phosphate + D-Xylulose 5-phosphate <=> D-Fructose 6-phosphate + D-Glyceraldehyde 3-phosphate. Reaction R01067 (BJI67_14365), as in step 7 of reaction sequence 1.
Step 9: D-Fructose 6-phosphate <=> alpha-D-Glucose 6-phosphate. alpha-D-Glucose 6-phosphate <=> D-Fructose 6-phosphate (R13199, EC 5.3.1.9). Catalysed by glucose-6-phosphate isomerase: BJI67_05050.
Step 10: alpha-D-Glucose 6-phosphate <=> beta-D-Glucose 6-phosphate (R02739, EC 5.3.1.9). Catalysed by glucose-6-phosphate isomerase: BJI67_05050.

## Reaction sequence 3
Step 1: L-Aspartate <=> 4-Phospho-L-aspartate. ATP + L-Aspartate <=> ADP + 4-Phospho-L-aspartate (R00480, EC 2.7.2.4). Catalysed by aspartate kinase: BJI67_04175.
Step 2: 4-Phospho-L-aspartate <=> L-Aspartate 4-semialdehyde. L-Aspartate 4-semialdehyde + Orthophosphate + NADP+ <=> 4-Phospho-L-aspartate + NADPH + H+ (R02291, EC 1.2.1.11). Catalysed by aspartate-semialdehyde dehydrogenase: BJI67_10155.
Step 3: L-Aspartate 4-semialdehyde <=> L-2,4-Diaminobutanoate. L-Glutamate + L-Aspartate 4-semialdehyde <=> 2-Oxoglutarate + L-2,4-Diaminobutanoate (R06977, EC 2.6.1.76). Catalysed by diaminobutyrate-2-oxoglutarate transaminase: BJI67_12795; L-2,4-diaminobutyrate transaminase: BJI67_03380.
Step 4: L-2,4-Diaminobutanoate <=> N(gamma)-Acetyldiaminobutyrate. L-2,4-Diaminobutanoate + Acetyl-CoA <=> N(gamma)-Acetyldiaminobutyrate + CoA (R06978, EC 2.3.1.178). Catalysed by L-2,4-diaminobutyric acid acetyltransferase: BJI67_12800.
Step 5: N(gamma)-Acetyldiaminobutyrate <=> Ectoine. N(gamma)-Acetyldiaminobutyrate <=> H2O + Ectoine (R06979, EC 4.2.1.108). Catalysed by L-ectoine synthase: ectC (BJI67_12790).

## Reaction sequence 4
Step 1: Sulfate <=> Adenylyl sulfate. ATP + Sulfate <=> Diphosphate + Adenylyl sulfate (R00529, EC 2.7.7.4). Catalysed by bifunctional enzyme CysN/CysC: BJI67_07015; sulfate adenylyltransferase subunit 2: BJI67_07010; sulfate adenylyltransferase: BJI67_00345, BJI67_08025.
Step 2: Adenylyl sulfate <=> 3'-Phosphoadenylyl sulfate. ATP + Adenylyl sulfate <=> ADP + 3'-Phosphoadenylyl sulfate (R00509, EC 2.7.1.25). Catalysed by bifunctional enzyme CysN/CysC: BJI67_07015.
Step 3: 3'-Phosphoadenylyl sulfate <=> Sulfite. Thioredoxin + 3'-Phosphoadenylyl sulfate <=> Thioredoxin disulfide + Sulfite + Adenosine 3',5'-bisphosphate (R02021, EC 1.8.4.8). Catalysed by phosphoadenosine phosphosulfate reductase: BJI67_00370.
Step 4: Sulfite <=> Hydrogen sulfide. Hydrogen sulfide + 3 NADP+ + 3 H2O <=> Sulfite + 3 NADPH + 3 H+ (R00858, EC 1.8.1.2). Catalysed by sulfite reductase (NADPH) flavoprotein alpha-component: BJI67_00365; sulfite reductase (NADPH) hemoprotein beta-component: BJI67_00360.

## Reaction sequence 5
Step 1: Nitrate <=> Nitrite. Nitrite + Acceptor + H2O <=> Nitrate + Reduced acceptor (R00798, EC 1.7.99.-). Catalysed by assimilatory nitrate reductase catalytic subunit: BJI67_10285.
Step 2: Nitrite <=> Ammonia. Ammonia + 3 NAD+ + 2 H2O <=> Nitrite + 3 NADH + 3 H+ (R00787, EC 1.7.1.4). Catalysed by nitrite reductase [NAD(P)H] small subunit: BJI67_10290; nitrite reductase [NAD(P)H] large subunit: BJI67_02005, BJI67_10295. Alternatively: Ammonia + 3 NADP+ + 2 H2O <=> Nitrite + 3 NADPH + 3 H+ (R00789, EC 1.7.1.4). Catalysed by nitrite reductase [NAD(P)H] small subunit: BJI67_10290; nitrite reductase [NAD(P)H] large subunit: BJI67_02005, BJI67_10295.

## Reaction sequence 6 (genes listed for only part of it)
Step 1: Ectoine <=> N(alpha)-Acetyl-L-2,4-diaminobutyrate. Ectoine + H2O <=> N(alpha)-Acetyl-L-2,4-diaminobutyrate (R09800, EC 3.5.4.44). Catalysed by ectoine hydrolase: BJI67_03395.
Step 2: N(alpha)-Acetyl-L-2,4-diaminobutyrate <=> L-2,4-Diaminobutanoate. N(alpha)-Acetyl-L-2,4-diaminobutyrate + H2O <=> L-2,4-Diaminobutanoate + Acetate (R09801, EC 3.5.1.125). Catalysed by N2-acetyl-L-2,4-diaminobutanoate deacetylase: BJI67_03370.
Step 3: L-2,4-Diaminobutanoate <=> L-Aspartate 4-semialdehyde. Reaction R06977 (BJI67_12795, BJI67_03380), as in step 3 of reaction sequence 3.
Step 4: L-Aspartate 4-semialdehyde <=> L-Aspartate. Reaction R09805. No gene is listed for this step.

## Reaction sequence 7
Step 1: Acetyl-CoA <=> Acetyl phosphate. Acetyl-CoA + Orthophosphate <=> CoA + Acetyl phosphate (R00230, EC 2.3.1.8). Catalysed by phosphate acetyltransferase: BJI67_06835.
Step 2: Acetyl phosphate <=> Acetate. ATP + Acetate <=> ADP + Acetyl phosphate (R00315, EC 2.7.2.1). Catalysed by acetate kinase: BJI67_06840.

## Reaction sequence 8
Step 1: Phosphoenolpyruvate + CO2 <=> Oxaloacetate. Orthophosphate + Oxaloacetate <=> H2O + Phosphoenolpyruvate + CO2 (R00345, EC 4.1.1.31). Catalysed by phosphoenolpyruvate carboxylase: BJI67_05035.
Step 2: Oxaloacetate <=> (S)-Malate. (S)-Malate + NAD+ <=> Oxaloacetate + NADH + H+ (R00342, EC 1.1.1.37). Catalysed by malate dehydrogenase: BJI67_08925.

## Reaction sequence 9 (genes listed for only part of it)
Step 1: Acetyl-CoA <=> Pyruvate. 2 Reduced ferredoxin + Acetyl-CoA + CO2 + 2 H+ <=> 2 Oxidized ferredoxin + Pyruvate + CoA (R01196, EC 1.2.7.1). Catalysed by pyruvate-ferredoxin/flavodoxin oxidoreductase: BJI67_06715. Alternatively: Pyruvate + CoA + Oxidized flavodoxin <=> Acetyl-CoA + CO2 + Reduced flavodoxin (R10866, EC 1.2.8.1). Catalysed by pyruvate-ferredoxin/flavodoxin oxidoreductase: BJI67_06715.
Step 2: Pyruvate <=> Phosphoenolpyruvate. ATP + Pyruvate + H2O <=> AMP + Phosphoenolpyruvate + Orthophosphate (R00199, EC 2.7.9.2). Catalysed by pyruvate, water dikinase: BJI67_00500, BJI67_06795.
Step 3: Phosphoenolpyruvate <=> Oxaloacetate. Reaction R00345 (BJI67_05035), as in step 1 of reaction sequence 8.
* Alternative to steps 2-3: Pyruvate <=> Oxaloacetate. ATP + Pyruvate + HCO3- <=> ADP + Orthophosphate + Oxaloacetate (R00344, EC 6.4.1.1). Catalysed by pyruvate carboxylase subunit A: BJI67_08375; pyruvate carboxylase subunit B: BJI67_08380.
Step 4: Oxaloacetate <=> (S)-Malate. Reaction R00342 (BJI67_08925), as in step 2 of reaction sequence 8.
Step 5: (S)-Malate <=> Fumarate. (S)-Malate <=> Fumarate + H2O (R01082, EC 4.2.1.2). Catalysed by fumarate hydratase, class II: aspA (BJI67_07595).
Step 6: Fumarate <=> Succinate. Quinone + Succinate <=> Hydroquinone + Fumarate (R02164, EC 1.3.5.1). Catalysed by succinate dehydrogenase flavoprotein subunit: BJI67_07515; succinate dehydrogenase iron-sulfur subunit: BJI67_07520; succinate dehydrogenase cytochrome b subunit: BJI67_07505; succinate dehydrogenase membrane anchor subunit: BJI67_07510.
Step 7: Succinate <=> Succinyl-CoA. ATP + Succinate + CoA <=> ADP + Orthophosphate + Succinyl-CoA (R00405, EC 6.2.1.5). Catalysed by succinyl-CoA synthetase alpha subunit: BJI67_13185; succinyl-CoA synthetase beta subunit: BJI67_13190.
Step 8: Succinyl-CoA <=> 2-Oxoglutarate. Reaction R01197. No gene is listed for this step.
Step 9: 2-Oxoglutarate <=> Isocitrate. Isocitrate + NADP+ <=> 2-Oxoglutarate + CO2 + NADPH + H+ (R00267, EC 1.1.1.42). Catalysed by isocitrate dehydrogenase: BJI67_07640.
Step 10: Isocitrate <=> cis-Aconitate. Isocitrate <=> cis-Aconitate + H2O (R01900, EC 4.2.1.3). Catalysed by aconitate hydratase: BJI67_07620.
Step 11: cis-Aconitate <=> Citrate. Citrate <=> cis-Aconitate + H2O (R01325, EC 4.2.1.3). Catalysed by aconitate hydratase: BJI67_07620.
Step 12: Citrate <=> (3S)-Citryl-CoA. Reaction R01322. No gene is listed for this step.
Step 13: (3S)-Citryl-CoA <=> Oxaloacetate + Acetyl-CoA. Reaction R00354. No gene is listed for this step.

## Reaction sequence 10 (genes listed for only part of it)
Step 1: Glycine <=> L-Serine. 5,10-Methylenetetrahydrofolate + Glycine + H2O <=> Tetrahydrofolate + L-Serine (R00945, EC 2.1.2.1). Catalysed by glycine hydroxymethyltransferase: glyA (BJI67_04745).
Step 2: L-Serine <=> Hydroxypyruvate. L-Serine + Glyoxylate <=> Hydroxypyruvate + Glycine (R00588, EC 2.6.1.45). Catalysed by alanine-glyoxylate transaminase / serine-glyoxylate transaminase / serine-pyruvate transaminase: BJI67_06415.
Step 3: Hydroxypyruvate <=> D-Glycerate. D-Glycerate + NAD+ <=> Hydroxypyruvate + NADH + H+ (R01388, EC 1.1.1.29, 1.1.1.81). Catalysed by glycerate dehydrogenase: BJI67_07615; glyoxylate/hydroxypyruvate reductase: BJI67_03850.
Step 4: D-Glycerate <=> 2-Phospho-D-glycerate. D-Glycerate + ATP <=> 2-Phospho-D-glycerate + ADP (R08572, EC 2.7.1.165). Catalysed by glycerate 2-kinase: BJI67_10080.
Step 5: 2-Phospho-D-glycerate <=> Phosphoenolpyruvate. 2-Phospho-D-glycerate <=> Phosphoenolpyruvate + H2O (R00658, EC 4.2.1.11). Catalysed by enolase 1/2/3: BJI67_06815, BJI67_07280.
Step 6: Phosphoenolpyruvate <=> Oxaloacetate. Reaction R00345 (BJI67_05035), as in step 1 of reaction sequence 8.
Step 7: Oxaloacetate <=> (S)-Malate. Reaction R00342 (BJI67_08925), as in step 2 of reaction sequence 8.
Step 8: (S)-Malate <=> L-Malyl-CoA. Reaction R01256. No gene is listed for this step.
Step 9: L-Malyl-CoA <=> Glyoxylate. Reaction R00473. No gene is listed for this step.
Step 10: Glyoxylate <=> Glycine. Reaction R00588 (BJI67_06415), as in step 2 of reaction sequence 10.

## Further reactions
* Acetyl-CoA <=> Malonyl-CoA. ATP + Acetyl-CoA + HCO3- <=> ADP + Orthophosphate + Malonyl-CoA (R00742, EC 6.4.1.2). Catalysed by acetyl-CoA carboxylase, biotin carboxylase subunit: BJI67_02930; acetyl-CoA carboxylase carboxyl transferase subunit alpha: BJI67_07255; acetyl-CoA carboxylase carboxyl transferase subunit beta: BJI67_10125; acetyl-CoA carboxylase biotin carboxyl carrier protein: BJI67_02935.
* Propenoyl-CoA <=> Propanoyl-CoA. Propanoyl-CoA + NADP+ <=> Propenoyl-CoA + NADPH + H+ (R00919, EC 1.3.1.-). Catalysed by acrylyl-CoA reductase (NADPH): BJI67_15370.
* Oxaloacetate + Acetyl-CoA <=> Citrate. Citrate + CoA <=> Acetyl-CoA + H2O + Oxaloacetate (R00351, EC 2.3.3.1). Catalysed by citrate synthase: BJI67_06155.
* Isocitrate <=> Oxalosuccinate. Isocitrate + NADP+ <=> Oxalosuccinate + NADPH + H+ (R01899, EC 1.1.1.42). Catalysed by isocitrate dehydrogenase: BJI67_07640.
* Oxalosuccinate <=> 2-Oxoglutarate. Oxalosuccinate <=> 2-Oxoglutarate + CO2 (R00268, EC 1.1.1.42). Catalysed by isocitrate dehydrogenase: BJI67_07640.
* 2-Oxoglutarate <=> L-Glutamate. L-Glutamate + NADP+ + H2O <=> 2-Oxoglutarate + Ammonia + NADPH + H+ (R00248, EC 1.4.1.13, 1.4.1.3). Catalysed by glutamate dehydrogenase (NAD(P)+): BJI67_02420; glutamate synthase (NADPH) large chain: BJI67_14820; glutamate synthase (NADPH) small chain: BJI67_14750.
* 5-Aminopentanamide <=> 5-Aminopentanoate. 5-Aminopentanamide + H2O <=> 5-Aminopentanoate + Ammonia (R02273, EC 3.5.1.30). Catalysed by 5-aminopentanamidase: BJI67_03170.
* 5-Oxopentanoate <=> Glutarate. 5-Oxopentanoate + NAD+ + H2O <=> Glutarate + NADH + H+ (R02401, EC 1.2.1.20). Catalysed by succinate-semialdehyde dehydrogenase / glutarate-semialdehyde dehydrogenase: BJI67_03375, BJI67_03570.
* L-Lysine <=> D-Lysine (R00460, EC 5.1.1.10). Catalysed by amino-acid racemase: BJI67_06095.
* Coenzyme M 7-mercaptoheptanoylthreonine-phosphate heterodisulfide <=> Coenzyme B + Coenzyme M. Coenzyme B + Coenzyme M + 2 Oxidized ferredoxin <=> Coenzyme M 7-mercaptoheptanoylthreonine-phosphate heterodisulfide + 2 Reduced ferredoxin + 2 H+ (R11931, EC 1.8.7.3). Catalysed by heterodisulfide reductase subunit A2: BJI67_04070; heterodisulfide reductase subunit B2: BJI67_04065, BJI67_04085; heterodisulfide reductase subunit C2: BJI67_04060, BJI67_04080.
* Coenzyme M 7-mercaptoheptanoylthreonine-phosphate heterodisulfide <=> Coenzyme B + Coenzyme M. Coenzyme B + Coenzyme M + 2 Coenzyme F420 + 2 Reduced ferredoxin + 2 H+ <=> Coenzyme M 7-mercaptoheptanoylthreonine-phosphate heterodisulfide + 2 Reduced coenzyme F420 + 2 Oxidized ferredoxin (R11928, EC 1.8.98.4). Catalysed by heterodisulfide reductase subunit A2: BJI67_04070; heterodisulfide reductase subunit B2: BJI67_04065, BJI67_04085; heterodisulfide reductase subunit C2: BJI67_04060, BJI67_04080.
* Coenzyme M 7-mercaptoheptanoylthreonine-phosphate heterodisulfide <=> Coenzyme B + Coenzyme M. Coenzyme B + Coenzyme M + 2 Reduced ferredoxin + 2 H+ <=> Coenzyme M 7-mercaptoheptanoylthreonine-phosphate heterodisulfide + 2 Oxidized ferredoxin + 2 Hydrogen (R11943, EC 1.8.98.5). Catalysed by heterodisulfide reductase subunit A2: BJI67_04070; heterodisulfide reductase subunit B2: BJI67_04065, BJI67_04085; heterodisulfide reductase subunit C2: BJI67_04060, BJI67_04080.
* Coenzyme M 7-mercaptoheptanoylthreonine-phosphate heterodisulfide <=> Coenzyme B + Coenzyme M. Coenzyme B + Coenzyme M + 2 Reduced ferredoxin + 2 CO2 + 2 H+ <=> Coenzyme M 7-mercaptoheptanoylthreonine-phosphate heterodisulfide + 2 Oxidized ferredoxin + 2 Formate (R11944, EC 1.8.98.6). Catalysed by heterodisulfide reductase subunit A2: BJI67_04070; heterodisulfide reductase subunit B2: BJI67_04065, BJI67_04085; heterodisulfide reductase subunit C2: BJI67_04060, BJI67_04080.
* Acetate <=> Acetyl-CoA. ATP + Acetate + CoA <=> AMP + Diphosphate + Acetyl-CoA (R00235, EC 6.2.1.1). Catalysed by acetyl-CoA synthetase: BJI67_08805.
* 10-Formyltetrahydrofolate <=> 5,10-Methenyltetrahydrofolate. 5,10-Methenyltetrahydrofolate + H2O <=> 10-Formyltetrahydrofolate + H+ (R01655, EC 3.5.4.9). Catalysed by methylenetetrahydrofolate dehydrogenase (NADP+) / methenyltetrahydrofolate cyclohydrolase: BJI67_10045.
* 5,10-Methenyltetrahydrofolate <=> 5,10-Methylenetetrahydrofolate. 5,10-Methylenetetrahydrofolate + NADP+ <=> 5,10-Methenyltetrahydrofolate + NADPH (R01220, EC 1.5.1.5). Catalysed by methylenetetrahydrofolate dehydrogenase (NADP+) / methenyltetrahydrofolate cyclohydrolase: BJI67_10045.
* 5,10-Methylenetetrahydrofolate <=> 5-Methyltetrahydrofolate. 5-Methyltetrahydrofolate + NAD+ <=> 5,10-Methylenetetrahydrofolate + NADH + H+ (R07168, EC 1.5.1.54). Catalysed by methylenetetrahydrofolate reductase (NADH): BJI67_14380.
* (2R)-3-Sulfolactate <=> 3-Sulfopyruvate. (2R)-3-Sulfolactate + NAD+ <=> 3-Sulfopyruvate + NADH + H+ (R07136, EC 1.1.1.37). Catalysed by malate dehydrogenase: BJI67_08925.
* 3-Oxopropanoate <=> Acetyl-CoA. 3-Oxopropanoate + CoA + NAD+ <=> Acetyl-CoA + CO2 + NADH + H+ (R00705, EC 1.2.1.18, 1.2.1.27). Catalysed by malonate-semialdehyde dehydrogenase (acetylating) / methylmalonate-semialdehyde dehydrogenase: BJI67_05355.
* 3-Oxopropanoate <=> Acetyl-CoA. 3-Oxopropanoate + CoA + NADP+ <=> Acetyl-CoA + CO2 + NADPH + H+ (R00706, EC 1.2.1.18). Catalysed by malonate-semialdehyde dehydrogenase (acetylating) / methylmalonate-semialdehyde dehydrogenase: BJI67_05355.
* D-Fructose 6-phosphate <=> D-Fructose 1,6-bisphosphate. ATP + D-Fructose 6-phosphate <=> ADP + D-Fructose 1,6-bisphosphate (R00756, EC 2.7.1.11). Catalysed by ATP-dependent phosphofructokinase / diphosphate-dependent phosphofructokinase: BJI67_00755.
* (S)-Malate <=> Pyruvate + CO2. (S)-Malate + NADP+ <=> Pyruvate + CO2 + NADPH + H+ (R00216, EC 1.1.1.40). Catalysed by malate dehydrogenase (oxaloacetate-decarboxylating)(NADP+): BJI67_00210.
* 2-Oxo-2,3-dihydrofuran-5-acetate <=> 3-Oxoadipate. 2-Oxo-2,3-dihydrofuran-5-acetate + H2O <=> 3-Oxoadipate (R02991, EC 3.1.1.24). Catalysed by 3-oxoadipate enol-lactonase: BJI67_06675.
* Thiosulfate <=> Sulfate. Thiosulfate + 5 H2O + 8 Ferricytochrome c <=> 2 Sulfate + 8 Ferrocytochrome c + 10 H+ (R10151). Catalysed by L-cysteine S-thiosulfotransferase: BJI67_06055, BJI67_15200; L-cysteine S-thiosulfotransferase: BJI67_04040, BJI67_06050; S-sulfosulfanyl-L-cysteine sulfohydrolase: BJI67_12185; sulfur-oxidizing protein SoxY: BJI67_04035; sulfur-oxidizing protein SoxZ: BJI67_04030.
* Acetylene <=> Ethylene. Acetylene + Reduced ferredoxin + 2 H+ + ATP + H2O <=> Ethylene + Oxidized ferredoxin + ADP + Orthophosphate (R05496, EC 1.18.6.1). Catalysed by nitrogenase molybdenum-iron protein alpha chain: BJI67_04205; nitrogenase iron protein NifH: BJI67_04200; nitrogenase molybdenum-iron protein beta chain: BJI67_04210.
* Glycolate <=> Glyoxylate. Glycolate + NADP+ <=> Glyoxylate + NADPH + H+ (R00465, EC 1.1.1.79). Catalysed by glyoxylate/hydroxypyruvate reductase: BJI67_03850.

This pathway is Microbial metabolism in diverse environments - Acidihalobacter aeolianus.
KEGG pathway aaeo01120
Class: Pathway map
